iSynCJ816-mmc12 (knicos/GEM-VIS): Purine metabolism
Organism: Synechocystis sp. PCC 6803
47 reactions and 48 genes.

1. urease (UREA), EC 3.5.1.5
   H2O + Urea => CO2 + 2 Ammonia  (cytosol)
   Genes: slr1256 and sll0420 and sll1750 and sll1639 and slr1219 and slr1899 and sll0643

2. L-proline oxidoreductase (2-oxoglutarate;hydroxylating) (PROOR), EC 1.14.11.2
   2-Oxoglutarate + Oxygen + L-Proline => Hydroxyproline + CO2 + Succinate  (cytosol)
   Genes: sll0428 or sll0191

3. ribonucleoside-diphosphate reductase (ADP) (RNDR1), EC 1.17.4.1
   ADP + Thioredoxin => dADP + H2O + Thioredoxin disulfide  (cytosol)
   Genes: slr0591 and slr1164

4. nucleoside-diphosphate kinase (ATP dADP) (NDPK8), EC 2.7.4.6
   ATP + dADP <=> ADP + dATP  (cytosol)
   Genes: sll1852

5. deoxyadenylate kinase (ADK_syn), EC 2.7.4.3
   ATP + dAMP <=> ADP + dADP  (cytosol)
   Genes: sll1059 or sll1815

6. 2'-Deoxyadenosine 5'-monophosphate phosphohydrolase (DAMPPH), EC 3.1.3.5
   dAMP + H2O <=> Deoxyadenosine + Orthophosphate  (cytosol)
   Genes: sll1108 or sll1459

7. ribonucleoside-diphosphate reductase (GDP) (RNDR2), EC 1.17.4.1
   GDP + Thioredoxin => dGDP + H2O + Thioredoxin disulfide  (cytosol)
   Genes: slr0591 and slr1164

8. nucleoside-diphosphate kinase (ATP dGDP) (NDPK5), EC 2.7.4.6
   ATP + dGDP <=> ADP + dGTP  (cytosol)
   Genes: sll1852

9. Nucleoside triphosphate tripolyhydrolase (NTPTP1), EC 3.1.5.1
   dGTP + H2O => Deoxyguanosine + Triphosphate  (cytosol)
   Genes: sll0398

10. Nucleoside triphosphate pyrophosphorylase (gtp) (NTPP2), EC 3.6.1.19
   GTP + H2O => GMP + H+ + Diphosphate  (cytosol)
   Genes: slr0591 and slr1164

11. guanylate kinase (GMP ATP) (GK1), EC 2.7.4.8
   ATP + GMP <=> ADP + GDP  (cytosol)
   Genes: slr1123

12. nucleoside-diphosphate kinase (ATP GDP) (NDPK1), EC 2.7.4.6
   ATP + GDP <=> ADP + GTP  (cytosol)
   Genes: sll1852

13. 5-deoxyadenosine nucleosidase (DAD5N)
   5''-Deoxyadenosine + H2O => 5-Deoxy-D-ribose + Adenine  (cytosol)

14. adenine phosphoribosyltransferase (ADPT), EC 2.4.2.7
   Adenine + 5-Phospho-alpha-D-ribose 1-diphosphate <=> AMP + Diphosphate  (cytosol)
   Genes: sll1430

15. 5'-nucleotidase (AMP) (NTD7), EC 3.1.3.5
   AMP + H2O => Adenosine + Orthophosphate  (cytosol)
   Genes: sll1108 or sll1459

16. adenylate kinase (ADK1), EC 2.7.4.3
   AMP + ATP <=> 2 ADP  (cytosol)
   Genes: sll1059 or sll1815

17. Nucleoside triphosphate pyrophosphorylase (utp) (NTPP8), EC 3.6.1.19
   H2O + UTP => H+ + Diphosphate + UMP  (cytosol)
   Genes: sll1005

18. adenylate cyclase (ADNCYC), EC 4.6.1.1
   ATP => 3'',5''-Cyclic AMP + Diphosphate  (cytosol)
   Genes: sll0646 or slr1991 or sll1161

19. guanylate cyclase (GUACYC), EC 4.6.1.2
   GTP => 3'',5''-Cyclic GMP + Diphosphate  (cytosol)
   Genes: sll0646 or slr1991 or sll1161

20. ADPribose diphosphatase (ADPRDP), EC 3.6.1.13
   ADP-ribose + H2O => AMP + 2 H+ + D-Ribose 5-phosphate  (cytosol)
   Genes: sll1054 or slr1134

21. ATP adenylyltransferase (ATPADT), EC 2.7.7.53
   2 ADP <=> P1,P4-Bis(5''-adenosyl)tetraphosphate + Orthophosphate  (cytosol)
   Genes: sll0509

22. GTP hydrolase (GTPH), EC 3.6.5.2
   GTP + H2O => GDP + H+ + Orthophosphate  (cytosol)
   Genes: sll0830 and sll1098 and sll1099 and slr1463 and slr0402

23. AMP deaminase (AMPD), EC 3.5.4.6
   AMP + H2O => IMP + Ammonia  (cytosol)
   Genes: sll0063

24. IMP cyclohydrolase (IMPC), EC 3.5.4.10
   H2O + IMP <=> 1-(5''-Phosphoribosyl)-5-formamido-4-imidazolecarboxamide  (cytosol)
   Genes: slr0597

25. phosphoribosylaminoimidazolecarboxamide formyltransferase (AICART), EC 2.1.2.3
   10-Formyltetrahydrofolate + 1-(5''-Phosphoribosyl)-5-amino-4-imidazolecarboxamide <=> 1-(5''-Phosphoribosyl)-5-formamido-4-imidazolecarboxamide + Tetrahydrofolate  (cytosol)
   Genes: slr0597

26. phosphoribosylglycinamide formyltransferase (GARFT), EC 2.1.2.2
   10-Formyltetrahydrofolate + 5''-Phosphoribosylglycinamide <=> 5''-Phosphoribosyl-N-formylglycinamide + H+ + Tetrahydrofolate  (cytosol)
   Genes: slr0477

27. phosphoribosylformylglycinamidine synthase (PRFGS), EC 6.3.5.3
   ATP + 5''-Phosphoribosyl-N-formylglycinamide + L-Glutamine + H2O => ADP + 2-(Formamido)-N1-(5''-phosphoribosyl)acetamidine + L-Glutamate + H+ + Orthophosphate  (cytosol)
   Genes: sll1056 and slr0519 and slr0520

28. phosphoribosylaminoimidazole synthase (PRAIS), EC 6.3.3.1
   ATP + 2-(Formamido)-N1-(5''-phosphoribosyl)acetamidine => ADP + Aminoimidazole ribotide + 2 H+ + Orthophosphate  (cytosol)
   Genes: slr0838

29. phosphoribosylaminoimidazole carboxylase (AIRCra), EC 6.3.4.18
   Aminoimidazole ribotide + ATP + CO2 + H2O <=> 5-Carboxyamino-1-(5-phospho-D-ribosyl)imidazole + ADP + 2 H+ + Orthophosphate  (cytosol)
   Genes: sll0578

30. phosphoribosylaminoimidazole carboxymutase (AIRCrb), EC 5.4.99.18
   5-Carboxyamino-1-(5-phospho-D-ribosyl)imidazole <=> 1-(5-Phospho-D-ribosyl)-5-amino-4-imidazolecarboxylate  (cytosol)
   Genes: sll0901

31. phosphoribosylaminoimidazolesuccinocarboxamide synthase (PRASCS), EC 6.3.2.6
   1-(5-Phospho-D-ribosyl)-5-amino-4-imidazolecarboxylate + L-Aspartate + ATP <=> 1-(5''-Phosphoribosyl)-5-amino-4-(N-succinocarboxamide)-imidazole + ADP + H+ + Orthophosphate  (cytosol)
   Genes: slr1226

32. adenylosuccinate lyase (ADSL2r), EC 4.3.2.2
   1-(5''-Phosphoribosyl)-5-amino-4-(N-succinocarboxamide)-imidazole <=> 1-(5''-Phosphoribosyl)-5-amino-4-imidazolecarboxamide + Fumarate  (cytosol)
   Genes: sll0421

33. adenine phosphoribosyltransferase (ADPT2), EC 2.4.2.7
   1-(5''-Phosphoribosyl)-5-amino-4-imidazolecarboxamide + Diphosphate <=> 5-Phospho-alpha-D-ribose 1-diphosphate + C04051  (cytosol)
   Genes: sll1430

34. glutamine phosphoribosyldiphosphate amidotransferase (GLUPRT), EC 2.4.2.14
   L-Glutamine + H2O + 5-Phospho-alpha-D-ribose 1-diphosphate => L-Glutamate + Diphosphate + 5-Phosphoribosylamine  (cytosol)
   Genes: sll0757

35. phosphoribosylglycinamide synthetase (PRAGS), EC 6.3.4.13
   ATP + Glycine + 5-Phosphoribosylamine => ADP + 5''-Phosphoribosylglycinamide + H+ + Orthophosphate  (cytosol)
   Genes: slr1159

36. GAR transformylase (ATP) (PURT), EC 2.1.2.2
   ATP + Formate + 5''-Phosphoribosylglycinamide => ADP + 5''-Phosphoribosyl-N-formylglycinamide + H+ + Orthophosphate  (cytosol)
   Genes: slr0861

37. adenylsuccinate lyase (ADSL1r), EC 4.3.2.2
   N6-(1,2-Dicarboxyethyl)-AMP <=> AMP + Fumarate  (cytosol)
   Genes: sll0421

38. adenylosuccinate synthase (ADSS), EC 6.3.4.4
   L-Aspartate + GTP + IMP => N6-(1,2-Dicarboxyethyl)-AMP + GDP + 2 H+ + Orthophosphate  (cytosol)
   Genes: sll1823

39. IMP dehydrogenase (IMPD), EC 1.1.1.205
   H2O + IMP + NAD+ => H+ + NADH + Xanthosine 5''-phosphate  (cytosol)
   Genes: slr1722

40. GMP synthase (GMPS2), EC 6.3.5.2
   ATP + L-Glutamine + H2O + Xanthosine 5''-phosphate => AMP + L-Glutamate + GMP + 2 H+ + Diphosphate  (cytosol)
   Genes: slr0213

41. nucleoside-diphosphate kinase (ATP dIDP) (NDPK10), EC 2.7.4.6
   ATP + dIDP <=> ADP + dITP  (cytosol)
   Genes: sll1852

42. nucleoside-diphosphate kinase (ATP IDP) (NDPK9), EC 2.7.4.6
   ATP + IDP <=> ADP + ITP  (cytosol)
   Genes: sll1852

43. Nucleoside triphosphate pyrophosphorylase (itp) (NTPP9), EC 3.6.1.19
   ITP + H2O => IMP + H+ + Diphosphate  (cytosol)
   Genes: sll1005

44. 5'-nucleotidase (CMP) (NTD4), EC 3.1.3.5
   CMP + H2O => Cytidine + Orthophosphate  (cytosol)
   Genes: (sll1108) or (sll1459)

45. Cytidine hydrolase (CYTDH), EC 3.2.2.8
   Cytidine + H2O => Cytosine + D-Ribose  (cytosol)

46. Nucleoside triphosphate pyrophosphorylase (ctp) (NTPP4), EC 3.6.1.19
   CTP + H2O => CMP + H+ + Diphosphate  (cytosol)
   Genes: sll1005

47. AMP phosphoribohydrolase (AMPN), EC 3.2.2.4
   AMP + H2O => Adenine + D-Ribose 5-phosphate  (cytosol)